One subsystem of Path2Models BMID000000140395, a genome-scale metabolic model of Xylanimonas cellulosilytica (strain DSM 15894 / CECT 5975 / LMG 20990 / XIL07): 31 reactions and 44 genes.
The model assigns no subsystems; reactions are grouped by the KEGG pathway of their KEGG reaction, so a group may be only a fragment of its pathway. Arrows are two-way because the pipeline did not curate directions.

reaction | equation | compartment | EC | gene rule | PMID
alpha-D-Glucose 6-phosphate ketol-isomerase | beta-D-fructofuranose 6-phosphate(2-) ⇌ alpha-D-glucose 6-phosphate(2-) | intracellular | 5.3.1.9 | Xcel_0183 or MetaCyc_GHA2_190_MONOMER | -
alpha-D-Glucose 1-phosphate 1,6-phosphomutase | alpha-D-glucose 6-phosphate(2-) ⇌ alpha-D-glucose 1-phosphate(2-) | intracellular | 5.4.2.10, 5.4.2.2, 5.4.2.5, 5.4.2.6, 5.4.2.8 | Xcel_0168 or MetaCyc_GHA2_171_MONOMER or MetaCyc_GHA2_1023_MONOMER | -
UTP:alpha-D-glucose-1-phosphate uridylyltransferase | H(+) + diphosphate(3-) + UDP-D-glucose(2-) ⇌ H(+) + UTP (3-) + alpha-D-glucose 1-phosphate(2-) | intracellular | 2.7.7.9 | Xcel_1794 or MetaCyc_GHA2_1825_MONOMER | -
ATP:alpha-D-glucose-1-phosphate adenylyltransferase | H(+) + ATP + alpha-D-glucose 1-phosphate(2-) ⇌ diphosphate(3-) + ADP-D-glucose | intracellular | 2.7.7.27 | Xcel_1420 or MetaCyc_GHA2_1449_MONOMER | -
ADP-glucose:1,4-alpha-D-glucan 4-alpha-D-glucosyltransferase | linear maltodextrin + ADP ⇌ ADP-D-glucose + linear maltodextrin | intracellular | 2.4.1.21 | Xcel_1421 | -
1,4-alpha-D-Glucan:1,4-alpha-D-glucan 6-alpha-D-(1,4-alpha-D-glucano)-transferase | linear maltodextrin ⇌ starch | intracellular | 2.4.1.18 | Xcel_2421 | -
1,4-alpha-D-Glucan glucanohydrolase | starch ⇌ starch + H2O | intracellular | 3.2.1.1 | Xcel_2418 | -
1,4-alpha-D-Glucan:orthophosphate alpha-D-glucosyltransferase | linear maltodextrin + alpha-D-glucose 1-phosphate(2-) ⇌ starch + phosphate | intracellular | 2.4.1.1 | Xcel_2219 | -
R09995 | alpha,alpha-trehalose ⇌ starch | intracellular | - | Xcel_1881 or Xcel_2413 or Xcel_2859 | -
1,4-alpha-D-Glucan:1,4-alpha-D-glucan 4-alpha-D-glycosyltransferase | maltose ⇌ D-glucopyranose + linear maltodextrin | intracellular | 2.4.1.25 | Xcel_1101 or Xcel_0062 or Xcel_2119 or Xcel_2164 | -
alpha-maltose 1-phosphate:(1->4)-alpha-D-glucan 4-alpha-D-maltosyltransferase | linear maltodextrin + phosphate ⇌ alpha-maltose 1-phosphate + linear maltodextrin | intracellular | 2.4.99.16 | Xcel_2417 | -
ADP-glucose: D-glucose 1-alpha-D-glucosyltransferase | H(+) + alpha,alpha-trehalose + ADP ⇌ D-glucopyranose + ADP-D-glucose | intracellular | 2.4.1.245 | MetaCyc_GHA2_2467_MONOMER | -
CTP:alpha-D-glucose-1-phosphate cytidylyltransferase | H(+) + diphosphate(3-) + CDP-D-glucose(2-) ⇌ H(+) + CTP(3-) + alpha-D-glucose 1-phosphate(2-) | intracellular | 2.7.7.33 | - | -
ATP:alpha-D-glucose 6-phosphotransferase | H(+) + alpha-D-glucose 6-phosphate(2-) + ADP ⇌ ATP + alpha-D-glucose | intracellular | 2.7.1.1, 2.7.1.2 | Xcel_2002 or Xcel_2121 or Xcel_0657 or Xcel_2049 | -
sucrose alpha-glucohydrolase | sucrose + H2O ⇌ beta-D-fructofuranose + alpha-D-glucose | intracellular | 3.2.1.20, 3.2.1.21, 3.2.1.22, 3.2.1.26, 3.2.1.48 | Xcel_0062 or Xcel_2119 or Xcel_2164 | -
D-Glucoside glucohydrolase | H2O + D-glucoside ⇌ a primary alcohol + alpha-D-glucose | intracellular | 3.2.1.21 | Xcel_0187 or Xcel_0928 or Xcel_1195 or Xcel_2440 or Xcel_2614 | -
maltose glucohydrolase | maltose + H2O ⇌ 2 alpha-D-glucose | intracellular | 3.2.1.20 | Xcel_0062 or Xcel_2119 or Xcel_2164 or Xcel_1101 | -
alpha-D-Glucose 6-phosphate phosphohydrolase | H2O + alpha-D-glucose 6-phosphate(2-) ⇌ phosphate + alpha-D-glucose | intracellular | 3.1.3.9 | Xcel_0657 or Xcel_2002 or Xcel_2049 or Xcel_2121 | -
ATP:D-fructose 6-phosphotransferase | H(+) + ADP + beta-D-fructofuranose 6-phosphate(2-) ⇌ beta-D-fructofuranose + ATP | intracellular | 2.7.1.1, 2.7.1.4 | Xcel_0270 or MetaCyc_GHA2_280_MONOMER | -
UDPglucose:D-glucose-6-phosphate 1-alpha-D-glucosyltransferase | H(+) + UDP + alpha,alpha-trehalose 6-phosphate(2-) ⇌ alpha-D-glucose 6-phosphate(2-) + UDP-D-glucose(2-) | intracellular | 2.4.1.15 | Xcel_2949 or MetaCyc_GHA2_3003_MONOMER | -
UDP-glucose:NAD+ 6-oxidoreductase | H2O + UDP-D-glucose(2-) + 2 NAD(+) ⇌ 3 H(+) + 2 NADH(2-) + UDP-alpha-D-glucuronate(3-) | intracellular | 1.1.1.22 | Xcel_2850 or MetaCyc_GHA2_2903_MONOMER | -
UDP-glucose:glycogen 4-alpha-D-glucosyltransferase | UDP + Cellulose ⇌ UDP-D-glucose(2-) + Cellulose | intracellular | 2.4.1.12 | Xcel_0230 | -
1,4-beta-D-Glucan glucohydrolase | H2O + Cellulose ⇌ beta-D-glucose + Cellulose | intracellular | 3.2.1.21 | Xcel_0187 or Xcel_0928 or Xcel_1195 or Xcel_2440 or Xcel_2614 | -
cellobiose glucohydrolase | H2O + cellobiose ⇌ 2 beta-D-glucose | intracellular | 3.2.1.21 | Xcel_0187 or Xcel_0928 or Xcel_1195 or Xcel_2440 or Xcel_2614 | -
1,4-(1,3;1,4)-beta-D-Glucan 4-glucanohydrolase | H2O + Cellulose ⇌ cellobiose + Cellulose | intracellular | 3.2.1.4, 3.2.1.91 | Xcel_0236 or Xcel_3146 | -
Trehalose-6-phosphate phosphohydrolase | H2O + alpha,alpha-trehalose 6-phosphate(2-) ⇌ alpha,alpha-trehalose + phosphate | intracellular | 3.1.3.12 | Xcel_2949 or MetaCyc_GHA2_3003_MONOMER | -
R02780 | 2 H(+) + alpha,alpha-trehalose 6-phosphate(2-) + Protein histidine ⇌ alpha,alpha-trehalose + Protein N(pi)-phospho-L-histidine | intracellular | 2.7.1.69 | Xcel_3203 | -
Protein-N(pai)-phosphohistidine:sugar N(pai)-phosphotransferase | 2 H(+) + maltose 6'-phosphate(2-) + Protein histidine ⇌ maltose + Protein N(pi)-phospho-L-histidine | intracellular | 2.7.1.69 | Xcel_3203 | -
Maltose alpha-D-glucosylmutase | alpha,alpha-trehalose ⇌ maltose | intracellular | 5.4.99.16, 5.4.99.6 | Xcel_2418 | -
beta-D-Glucose 1-phosphate 1,6-phosphomutase | beta-D-glucose 1-phosphate(2-) ⇌ beta-D-glucose 6-phosphate(2-) | intracellular | 5.4.2.6 | - | -
D-xylose xylohydrolase | H2O + 1,4-beta-D-Xylan ⇌ D-xylose + 1,4-beta-D-Xylan | intracellular | 3.2.1.37 | Xcel_0114 or Xcel_0370 or Xcel_2663 | -

Subsystem: Starch and sucrose metabolism